Alanine, aspartate and glutamate metabolism in Streptococcus ratti
Subsystem of Streptococcus_ratti_FA-1-DSM_20564_RAST_fbamodel_SEED_model (opencobra/COBRA.papers), a genome-scale metabolic model of Streptococcus ratti. It holds 10 reactions and 12 genes.
The model file names no subsystems; reactions are grouped by the subsystem or pathway that their identifiers have in BiGG, VMH, KEGG or MetaCyc, so a group may be only a fragment of its pathway.

- H2O + NAD + 4-Oxobutanoate → NADH + Succinate + 2 H+ in the cytosol_0. Succinate-semialdehyde:NAD+ oxidoreductase (EC 1.2.1.16, 1.2.1.24), encoded by Streptococcus_ratti_FA-1-DSM_20564.RAST.CDS.1896.
- H2O + NAD + L-Alanine ⇌ NADH + NH3 + Pyruvate + H+ in the cytosol_0. L-Alanine:NAD+ oxidoreductase (deaminating) (EC 1.4.1.1), encoded by Streptococcus_ratti_FA-1-DSM_20564.RAST.CDS.1322.
- H2O + L-Asparagine → NH3 + L-Aspartate in the cytosol_0. L-Asparagine amidohydrolase (EC 3.5.1.1, 3.5.1.38), encoded by Streptococcus_ratti_FA-1-DSM_20564.RAST.CDS.184.
- 2-Oxoglutarate + L-Aspartate ⇌ L-Glutamate + Oxaloacetate in the cytosol_0. L-Aspartate:2-oxoglutarate aminotransferase (EC 2.6.1.1), encoded by Streptococcus_ratti_FA-1-DSM_20564.RAST.CDS.1843 or Streptococcus_ratti_FA-1-DSM_20564.RAST.CDS.679.
- L-Glutamine + D-fructose-6-phosphate ⇌ L-Glutamate + D-Glucosamine phosphate in the cytosol_0. L glutamine D fructose 6 phosphate isomerase deaminating (EC 2.6.1.16), encoded by Streptococcus_ratti_FA-1-DSM_20564.RAST.CDS.1159.
- ATP + NH3 + L-Glutamate → ADP + Phosphate + L-Glutamine + H+ in the cytosol_0. L-Glutamate:ammonia ligase (ADP-forming) (EC 6.3.1.2), encoded by Streptococcus_ratti_FA-1-DSM_20564.RAST.CDS.1614.
- NADP + 2 L-Glutamate ⇌ NADPH + 2-Oxoglutarate + L-Glutamine + H+ in the cytosol_0. L-Glutamate:NADP+ oxidoreductase (transaminating) (EC 1.4.1.13), encoded by Streptococcus_ratti_FA-1-DSM_20564.RAST.CDS.1613 and Streptococcus_ratti_FA-1-DSM_20564.RAST.CDS.1612.
- H2O + NADP + L-Glutamate ⇌ NADPH + NH3 + 2-Oxoglutarate + H+ in the cytosol_0. L-Glutamate:NADP+ oxidoreductase (deaminating) (EC 1.4.1.3, 1.4.1.4), encoded by Streptococcus_ratti_FA-1-DSM_20564.RAST.CDS.916.
- ATP + L-Aspartate + Citrulline → PPi + AMP + 2 H+ + L-Argininosuccinate in the cytosol_0. L-Citrulline:L-aspartate ligase (AMP-forming) (EC 6.3.4.5), encoded by Streptococcus_ratti_FA-1-DSM_20564.RAST.CDS.1660.
- L-Argininosuccinate ⇌ L-Arginine + Fumarate in the cytosol_0. 2 Nomega L argininosuccinate arginine lyase fumarate forming (EC 4.3.2.1), encoded by Streptococcus_ratti_FA-1-DSM_20564.RAST.CDS.1659.

Genes: Streptococcus_ratti_FA-1-DSM_20564.RAST.CDS.1659, Streptococcus_ratti_FA-1-DSM_20564.RAST.CDS.1159, Streptococcus_ratti_FA-1-DSM_20564.RAST.CDS.1896, Streptococcus_ratti_FA-1-DSM_20564.RAST.CDS.1614, Streptococcus_ratti_FA-1-DSM_20564.RAST.CDS.916, Streptococcus_ratti_FA-1-DSM_20564.RAST.CDS.1322, Streptococcus_ratti_FA-1-DSM_20564.RAST.CDS.1843, Streptococcus_ratti_FA-1-DSM_20564.RAST.CDS.679, Streptococcus_ratti_FA-1-DSM_20564.RAST.CDS.1660, Streptococcus_ratti_FA-1-DSM_20564.RAST.CDS.1613, Streptococcus_ratti_FA-1-DSM_20564.RAST.CDS.1612, Streptococcus_ratti_FA-1-DSM_20564.RAST.CDS.184